2775506928_genes (wtscott31/megasphaera-mjr8396c-gem): pyrimidine deoxyribonucleotides de novo biosynthesis III
Organism: Megasphaera sp. MJR8396C
18 reactions and 7 genes.

reaction | equation | compartment | EC | gene rule | PMID
ATP phosphohydrolase (protein-secreting) | H2O + ATP => Phosphate + H+ + ADP | cytosol | 7.1.2.2 | 2776382210 or 2776381581 or 2776382163 or 2776383005 | -
NAD+ phosphohydrolase | H2O + NAD => 2 H+ + AMP + Nicotinamide ribonucleotide | cytosol | 3.6.1.23, 3.6.1.9 | 2776383131 | -
FAD nucleotidohydrolase | H2O + FAD => 2 H+ + AMP + FMN | cytosol | 3.6.1.23, 3.6.1.9 | 2776383131 | -
UDP-glucose glucophosphohydrolase | H2O + UDP-glucose => 2 H+ + UMP + Glucose-1-phosphate | cytosol | 3.6.1.23, 3.6.1.9 | 2776383131 | -
GTP diphosphohydrolase (diphosphate-forming) | H2O + GTP => PPi + 2 H+ + GMP | cytosol | 3.6.1.23, 3.6.1.9 | 2776383131 | -
3'-phosphoadenylyl-sulfate sulfohydrolase | H2O + 3-phosphoadenylylsulfate => 2 H+ + Adenosine 3-5-bisphosphate + Sulfate | cytosol | 3.6.1.23, 3.6.1.9 | 2776383131 | -
Uridine triphosphate pyrophosphohydrolase | H2O + UTP => PPi + 2 H+ + UMP | cytosol | 3.6.1.23, 3.6.1.9 | 2776383131 | -
Inosine 5'-triphosphate pyrophosphohydrolase | H2O + ITP => PPi + 2 H+ + IMP | cytosol | 3.6.1.23, 3.6.1.9 | 2776383131 | -
2'-Deoxyguanosine 5'-triphosphate diphosphohydrolase | H2O + dGTP => PPi + 2 H+ + dGMP | cytosol | 3.6.1.23, 3.6.1.9 | 2776383131 | -
ATP:(d)GMP phosphotransferase | H+ + ATP + dGMP <=> ADP + dGDP | cytosol | 2.7.4.8 | 2776383150 | -
dUTP nucleotidohydrolase | H2O + dUTP => PPi + 2 H+ + dUMP | cytosol | 3.6.1.23, 3.6.1.9 | 2776383131 | -
XTP pyrophosphohydrolase | H2O + XTP => PPi + 2 H+ + XMP | cytosol | 3.6.1.23, 3.6.1.9 | 2776383131 | -
Deamino-NAD+ nucleotidohydrolase | H2O + Deamido-NAD => 2 H+ + AMP + Nicotinate ribonucleotide | cytosol | 3.6.1.23, 3.6.1.9 | 2776383131 | -
Dephospho-CoA nucleotidohydrolase | H2O + Dephospho-CoA => 2 H+ + AMP + Phosphopantetheine | cytosol | 3.6.1.23, 3.6.1.9 | 2776383131 | -
2'-Deoxyinosine-5'-triphosphate pyrophosphohydrolase | H2O + dITP => PPi + 2 H+ + dIMP | cytosol | 3.6.1.23, 3.6.1.9 | 2776383131 | -
Dinucleotide nucleotidohydrolase | H2O + Dinucleotide => 2 Mononucleotide | cytosol | 3.6.1.23, 3.6.1.9 | 2776383131 | -
ATP:deoxynucleoside-phosphate phosphotransferase | ATP + Deoxynucleoside phosphate <=> ADP + Deoxynucleoside diphosphate | cytosol | 2.7.4.25, 2.7.4.14, 2.7.4.13 | 2776382369 | -
inosine triphosphate pyrophosphatase | H2O + 6-Thioinosine-5'-triphosphate => PPi + H+ + 6-Thioinosine 5'-monophosphate | cytosol | 3.6.1.23, 3.6.1.9 | 2776383131 | -

Genes: 2776382210, 2776381581, 2776382163, 2776383005, 2776383131, 2776383150, 2776382369